Listeria_grayi_DSM_20601 (opencobra/cobratoolbox): Fructose and mannose metabolism
Organism: Listeria grayi DSM 20601
8 reactions and 5 genes.

1. D-Fructose 1-phosphate D-glyceraldehyde-3-phosphate-lyase, EC 4.1.2.13
   D-Fructose 1-phosphate ⇌ D-Glyceraldehyde + Dihydroxyacetone phosphate  (cytosol)
   Genes: 525367.9.peg.2161

2. Rhamnulose-1-phosphate aldolase, EC 4.1.2.19
   L-Rhamnulose 1-phosphate ⇌ Dihydroxyacetone phosphate + (S)-lactaldehyde  (cytosol)

3. hexokinase (D-fructose:ATP), EC 2.7.1.1, 2.7.1.4
   ATP + D-Fructose → H+ + ADP + D-Fructose 6-phosphate  (cytosol)
   Genes: 525367.9.peg.1570

4. D-Fructose-6-phosphate D-erythrose-4-phosphate-lyase
   phosphate + D-Fructose 6-phosphate → H2O + Acetyl phosphate + D-Erythrose 4-phosphate  (cytosol)
   Genes: 525367.9.peg.1240

5. mannitol-1-phosphate 5-dehydrogenase, EC 1.1.1.17
   NAD+ + D-Mannitol 1-phosphate ⇌ H+ + NADH + D-Fructose 6-phosphate  (cytosol)
   Genes: 525367.9.peg.2018

6. mannose-6-phosphate isomerase, EC 5.3.1.8
   D-Mannose 6-phosphate ⇌ D-Fructose 6-phosphate  (cytosol)
   Genes: 525367.9.peg.867

7. L-rhamnose isomerase, EC 5.3.1.14
   L-Rhamnose ⇌ L-Rhamnulose  (cytosol)

8. rhamnulokinase, EC 2.7.1.5
   ATP + L-Rhamnulose → H+ + ADP + L-Rhamnulose 1-phosphate  (cytosol)